One subsystem of Gut microbiome atlas model msp_0163, a genome-scale metabolic model of Firmicutes bacterium CAG:227 (metagenomic species pangenome msp_0163): 3 reactions.
The model file names no subsystems; reactions are grouped by the subsystem or pathway that their identifiers have in BiGG, VMH, KEGG or MetaCyc, so a group may be only a fragment of its pathway.

- HMG-CoA <-> Acetyl-CoA + Acetoacetate in the cytosol. (S)-3-Hydroxy-3-methylglutaryl-CoA acetoacetate-lyase (EC 4.1.3.4), no gene assigned.
- Succinyl-CoA + Acetoacetate <-> Succinate + Acetoacetyl-CoA in the cytosol. Succinyl-CoA:3-oxo-acid CoA-transferase (EC 2.8.3.5), no gene assigned.
- NAD + (R)-3-Hydroxybutanoate <-> NADH + H+ + Acetoacetate in the cytosol. (R)-3-Hydroxybutanoate:NAD+ oxidoreductase (EC 1.1.1.30), no gene assigned.

Subsystem: Synthesis and degradation of ketone bodies